Riboflavin metabolism in an organism or community that the file does not name
Subsystem of SRR9220099.asm1 (Gibbons-Lab/2021_microbiome_course_data), a genome-scale metabolic model of an organism or community that the file does not name. It holds 3 reactions and 8 genes.
The model file names no subsystems; reactions are grouped by the subsystem or pathway that their identifiers have in BiGG, VMH, KEGG or MetaCyc, so a group may be only a fragment of its pathway.

1. Acid phosphatase (FMN) (ACP1_FMN), EC 3.1.3.102, 3.1.3.2
   FMN C17H19N4O9P + H2O => Phosphate + Riboflavin C17H20N4O6  (cytosol)
   Genes: k141_108_17 or k141_233_83 or k141_48_165 or k141_62_51 or k141_86_45

2. GTP cyclohydrolase II (GTPCII)
   GTP + 3 H2O => 2 5 Diamino 6 hydroxy 4 5 phosphoribosylamino pyrimidine + Formate + 2 H+ + Diphosphate  (cytosol)
   Genes: k141_150_29 or k141_37_8

3. Diaminohydroxyphosphoribosylaminopyrimidine deaminase (DHPPDA)
   2 5 Diamino 6 hydroxy 4 5 phosphoribosylamino pyrimidine + H2O + H+ => 5-Amino-6-(5'-phosphoribosylamino)uracil + Ammonium  (cytosol)
   Genes: k141_62_83

Genes: k141_108_17, k141_233_83, k141_48_165, k141_62_51, k141_86_45, k141_62_83, k141_150_29, k141_37_8